# Vancomycin resistance - Salmonella enterica subsp. enterica serovar Typhi Ty2
KEGG pathway stt01502
Organism: Salmonella enterica subsp. enterica serovar Typhi Ty2 (Prokaryotes > Bacteria > Enterobacteria > Salmonella)
Projected from a reference pathway through KEGG orthologs, so not all of it need apply to this organism.
Class: Human Diseases > Drug resistance: antimicrobial

Vancomycin (VCM) is a glycopeptide antibiotic agent that inhibits the synthesis of peptidolgycan in the production of bacterial cell walls. It is active in most Gram-positive bacteria and acts by binding to the D-Ala-D-Ala C-terminus of pentapeptide, thus blocking the addition of subunits to the peptidoglycan backbone. The resistance to VCM was first described among enterococci in the late 1980s in Europe. Subsequently, vancomycin-resistant enteococci (VRE) have been observed in many countries. The genes encoding resistance are carried on plasmids that can tranfer themselves from cell to cell and on tranponsons that can jump from plamids to the chromosome. Up to now, at least six resistance operon types are characterized, namely VanA, VanB, VanC, VanD, VanE and VanG. The VanA and VanB operons are detected on plasmids or in the chromosome, whereas the rest are found in the chromosome. In addition, Streptomyces, which is non-pathogenic, non-glycopeptide-producing actinomycete, also shows high-level resistance to VCM. In Streptomyces, novel genes (vanK and vanJ) are characterized with no counterparts found in the resistance clusters of pathogenic bacteria. The expression of vancomycin resistance pathway is induced by the VanS-VanR two component system, and D-Ala-D-Lac or D-Ala-D-Ser dipsipeptides are formed in place of D-Ala-D-Ala dipeptide. Thus, VCM cannot bind to pentadepsipeptide[D-Lac] or pentadepsipeptide[D-Ser]. The D-Ala-D-Lac variation shows high levels of resistance to VCM, especially in VanA type, wheras the D-Ala-D-Ser variation shows low levels of resistance. The modified pepidoglycan can interact with cross-linking enzymes (PBPs), thus cell wall is successfully formed.

Genes
* pcgL (t1508): D-alanyl-D-alanine dipeptidase [K08641; EC 3.4.13.22]
* ddlB (t0134): D-alanine:D-alanine ligase B [K01921; EC 6.3.2.4]
* ddlA (t2484): D-alanine:D-alanine ligase A [K01921; EC 6.3.2.4]
* dadX (t1075): alanine racemase [K01775; EC 5.1.1.1]
* t3513: alanine racemase [K01775; EC 5.1.1.1]
* alr (t4153): alanine racemase [K01775; EC 5.1.1.1]
* murF (t0128): UDP-N-acetylmuramoylalanyl-D-glutamyl-2,6-diami nopimelate--D-alan alanyl ligase [K01929; EC 6.3.2.10]
* mraY (t0129): phospho-N-acetylmuramoyl-pentapeptide-transferase [K01000; EC 2.7.8.13]
* murG (t0132): UDP-N-acetylglucosamine:N-acetylmuramyl-(pentapeptide)-pyrophosphoryl-undecaprenol N-acetylglucosamine transferase [K02563; EC 2.4.1.227]
